Pathway: Oxidative phosphorylation - Streptococcus thermophilus JIM 8232
KEGG pathway stu00190
Organism: Streptococcus thermophilus JIM 8232 (Prokaryotes > Bacteria > Bacilli > Streptococcus)
Genes are placed on KEGG's reference pathway by orthology. The organism may not use every step.
Only part of this genome's gene assignments is listed here.
Class: Metabolism > Energy metabolism

[Genes]
* atpB (STH8232_0591): F-type H+-transporting ATPase subunit a [K02108]
* atpF (STH8232_0592): F-type H+-transporting ATPase subunit b [K02109]
* atpE (STH8232_0590): F-type H+-transporting ATPase subunit c [K02110]
* atpA (STH8232_0594): ATP synthase subunit alpha [K02111; EC 7.1.2.2, 7.2.2.1]
* atpD (STH8232_0596): ATP synthase subunit beta [K02112; EC 7.1.2.2, 7.2.2.1]
* atpH (STH8232_0593): F-type H+-transporting ATPase subunit delta [K02113]
* atpC (STH8232_0597): F-type H+-transporting ATPase subunit epsilon [K02114]
* atpG (STH8232_0595): F-type H+-transporting ATPase subunit gamma [K02115]
* ppaC (STH8232_0481): manganese-dependent inorganic pyrophosphatase [K15986; EC 3.6.1.1]

[Modules complete in this genome]
* F-type ATPase, prokaryotes and chloroplasts (M00157)
